Path2Models BMID000000142213: Amino sugar and nucleotide sugar metabolism
Organism: Natrinema pellirubrum (strain DSM 15624 / JCM 10476 / NCIMB 786)
19 reactions and 17 genes.
The model assigns no subsystems; reactions are grouped by the KEGG pathway of their KEGG reaction, so a group may be only a fragment of its pathway. Arrows are two-way because the pipeline did not curate directions.

- alpha-D-mannose 1-phosphate(2-) <=> D-mannopyranose 6-phosphate(2-) in the intracellular. D-mannose 6-phosphate 1,6-phosphomutase (EC 5.4.2.8), encoded by glmM.
- UDP-D-glucose(2-) <=> UDP-alpha-D-galactose in the intracellular. UDP-glucose 4-epimerase (EC 5.1.3.2), encoded by NATPE_RS03655 or NATPE_RS06395 or NATPE_RS09515 or NATPE_RS19575 or NATPE_RS19585.
- H(+) + diphosphate(3-) + UDP-N-acetyl-alpha-D-glucosamine(2-) <=> H(+) + UTP (3-) + N-acetyl-alpha-D-glucosamine 1-phosphate(2-) in the intracellular. UTP:N-acetyl-alpha-D-glucosamine-1-phosphate uridylyltransferase (EC 2.7.7.23), encoded by glmU.
- H(+) + CoA + N-acetyl-alpha-D-glucosamine 1-phosphate(2-) <=> acetyl-CoA(4-) + alpha-D-glucosamine 1-phosphate(1-) in the intracellular. Acetyl-CoA:D-glucosamine-1-phosphate N-acetyltransferase (EC 2.3.1.157), encoded by glmU.
- alpha-D-glucosamine 1-phosphate(1-) <=> 2-ammonio-2-deoxy-D-glucopyranose 6-phosphate(1-) in the intracellular. D-Glucosamine 1-phosphate 1,6-phosphomutase (EC 5.4.2.10, 5.4.2.2), encoded by glmM or glmM.
- L-glutamine zwitterion + beta-D-fructofuranose 6-phosphate(2-) <=> 2-ammonio-2-deoxy-D-glucopyranose 6-phosphate(1-) + L-glutamate in the intracellular. L-glutamine:D-fructose-6-phosphate isomerase (deaminating) (EC 2.6.1.16), encoded by glmS or glmS or NATPE_RS04620.
- H2O + 2-ammonio-2-deoxy-D-glucopyranose 6-phosphate(1-) <=> NH4(+) + beta-D-fructofuranose 6-phosphate(2-) in the intracellular. D-glucosamine-6-phosphate aminohydrolase (ketol isomerizing) (EC 3.5.99.6), encoded by NATPE_RS04620 or glmS or glmS.
- beta-D-fructofuranose 6-phosphate(2-) <=> alpha-D-glucose 6-phosphate(2-) in the intracellular. alpha-D-Glucose 6-phosphate ketol-isomerase (EC 5.3.1.9), encoded by NATPE_RS15745.
- alpha-D-glucose 6-phosphate(2-) <=> alpha-D-glucose 1-phosphate(2-) in the intracellular. alpha-D-Glucose 1-phosphate 1,6-phosphomutase (EC 5.4.2.10, 5.4.2.2, 5.4.2.5, 5.4.2.6, 5.4.2.8), encoded by glmM.
- H(+) + alpha-D-glucose 6-phosphate(2-) + ADP <=> ATP + alpha-D-glucose in the intracellular. ATP:alpha-D-glucose 6-phosphotransferase (EC 2.7.1.1, 2.7.1.2), encoded by NATPE_RS03195.
- an oligophosphate + alpha-D-glucose <=> an oligophosphate + alpha-D-glucose 6-phosphate(2-) in the intracellular. Polyphosphate:D-glucose 6-phosphotransferase (EC 2.7.1.63), encoded by NATPE_RS03195.
- H(+) + ADP + beta-D-fructofuranose 6-phosphate(2-) <=> beta-D-fructofuranose + ATP in the intracellular. ATP:D-fructose 6-phosphotransferase (EC 2.7.1.1, 2.7.1.4), encoded by NATPE_RS11435.
- H2O + UDP-N-acetyl-alpha-D-glucosamine(2-) <=> H(+) + UDP + N-acetyl-alpha-D-mannosamine in the intracellular. UDP-N-acetyl-D-glucosamine 2-epimerase (EC 3.2.1.-, 3.2.1.183, 5.1.3.14), encoded by wecB.
- UDP-N-acetyl-alpha-D-glucosamine(2-) <=> UDP-N-acetyl-alpha-D-mannosamine in the intracellular. UDP-N-acetyl-D-glucosamine 2-epimerase (EC 5.1.3.14), encoded by wecB.
- H2O + 2 NAD(+) + UDP-N-acetyl-alpha-D-mannosamine <=> 3 H(+) + 2 NADH(2-) + UDP-N-acetyl-alpha-D-mannosaminouronate in the intracellular. UDP-N-acetyl-D-mannosamine:NAD+ 1-oxidoreductase (EC 1.1.1.336), encoded by NATPE_RS06335.
- H2O + UDP-D-glucose(2-) + 2 NAD(+) <=> 3 H(+) + 2 NADH(2-) + UDP-alpha-D-glucuronate(3-) in the intracellular. UDP-glucose:NAD+ 6-oxidoreductase (EC 1.1.1.22), encoded by aglM or aglM.
- H(+) + NADH(2-) + UDP-N-acetyl-3-O-(1-carboxylatovinyl)-alpha-D-glucosamine <=> UDP-N-acetyl-alpha-D-muramate + NAD(+) in the intracellular. UDP-N-acetylmuramate:NADP+ oxidoreductase (EC 1.1.1.158), encoded by NATPE_RS21580.
- H2O + 2 NAD(+) + UDP-N-acetyl-alpha-D-galactosamine <=> 2 H(+) + H(+) + 2 NADH(2-) + UDP-N-2-acetamido-2-deoxy-alpha-D-glucuronate in the intracellular. R06894 (EC 1.1.1.-), encoded by NATPE_RS14275.
- H(+) + UDP-N-acetyl-3-O-(1-carboxylatovinyl)-alpha-D-glucosamine + NADPH <=> NADP(+) + UDP-N-acetyl-alpha-D-muramate in the intracellular. UDP-N-acetylmuramate:NADP+ oxidoreductase (EC 1.1.1.158), encoded by NATPE_RS21580.